Lactobacillus spicheri DSM 15429 (Tjmoutinho/Lactobacillus): Reactions with no subsystem (part 2 of 2)
Organism: Levilactobacillus spicheri DSM 15429
277 reactions and 204 genes.

reaction | equation | compartment | EC | gene rule | PMID
rxn10258_c: isohexadecanoyl-Diacylglycerol kinase | ATP + 1,2-Diisohexadecanoyl-sn-glycerol <-> ADP + 1,2-diisohexadecanoyl-sn-glycerol 3-phosphate | cytosol | 2.7.1.107 | 1423805_._4_._peg_._2281 | -
rxn10225_c: isohexadecanoyl-phosphatidate cytidylyltransferase | CTP + 1,2-diisohexadecanoyl-sn-glycerol 3-phosphate <-> PPi + H+ + CDP-1,2-diisohexadecanoylglycerol | cytosol | 2.7.7.41 | 1423805_._4_._peg_._2226 | -
rxn09450_c: fatty-acid--CoA ligase (hexadecenoate), peroxisomal | ATP + CoA + hexadecenoate -> PPi + AMP + Hexadecenoyl-CoA | cytosol | - | 1423805_._4_._peg_._2492 | -
rxn09989_c: Maltodextrin glucosidase (dextrin) | 5 H2O + Dextrin -> 6 D-Glucose | cytosol | - | 1423805_._4_._peg_._1134 or 1423805_._4_._peg_._1951 | -
rxn02737_c: UDPglucosamine 4-epimerase | UDP-glucosamine <-> UDP-galactosamine | cytosol | 5.1.3.16 | 1423805_._4_._peg_._387 | -
rxn08025_c: Arbutin 6-phosphate glucohydrolase | H2O + Arbutin-6P <-> D-glucose-6-phosphate + Quinol | cytosol | 3.2.1.86 | 1423805_._4_._peg_._1862 | -
rxn04020_c: trehalose 6-phosphate:phosphate b-D-glucosyltransferase | Phosphate + Trehalose 6-phosphate <-> D-glucose-6-phosphate + beta-D-Glucose 1-phosphate | cytosol | 2.4.1.216 | 1423805_._4_._peg_._2118 | -
rxn09992_c: 6-phospho-beta-glucosidase | H2O + Salicin-6P -> D-glucose-6-phosphate + Saligenin | cytosol | - | 1423805_._4_._peg_._1862 | -
rxn01754_c: ATP:erythritol 4-phosphotransferase | ATP + Phycite <-> ADP + D-Erythritol 4-phosphate | cytosol | 2.7.1.27 | 1423805_._4_._peg_._1658 or 1423805_._4_._peg_._2524 | -
rxn04132_c: rxn04132 | H2O + 5-Hydroxyisourate -> CO2 + H+ + (R)-Allantoin | cytosol | - | - | -
rxn08793_c: L-Lactate dehydrogenase (menaquinone) | L-Lactate + Menaquinone 8 -> Pyruvate + Menaquinol 8 | cytosol | 1.1.2.3 | 1423805_._4_._peg_._2559 or 1423805_._4_._peg_._990 | -
rxn02576_c: ATP:viomycin O-phosphotransferase | ATP + Viomycin <-> ADP + H+ + O-Phosphoviomycin | cytosol | 2.7.1.103 | 1423805_._4_._peg_._2281 | -
rxn10257_c: anteisopentadecanoyl-Diacylglycerol kinase | ATP + 1,2-Dianteisopentadecanoyl-sn-glycerol <-> ADP + 1,2-dianteisopentadecanoyl-sn-glycerol 3-phosphate | cytosol | 2.7.1.107 | 1423805_._4_._peg_._2281 | -
rxn10224_c: anteisopentadecanoyl-phosphatidate cytidylyltransferase | CTP + 1,2-dianteisopentadecanoyl-sn-glycerol 3-phosphate <-> PPi + H+ + CDP-1,2-dianteisopentadecanoylglycerol | cytosol | 2.7.7.41 | 1423805_._4_._peg_._2226 | -
rxn03378_c: Se-Adenosylselenohomocysteine hydrolase | H2O + Se-Adenosylselenohomocysteine <-> Adenosine + Selenohomocysteine | cytosol | 3.3.1.1 | 1423805_._4_._peg_._488 | -
rxn10296_c: anteisopentadecanoyl-lipoteichoic acid synthesis (n=24), linked, unsubstituted | 24 CDPglycerol + Diglucosyl-1,2 dianteisopentadecanoylglycerol <-> 24 CMP + 24 H+ + Anteisopentadecanoyllipoteichoic acid (n=24), linked, unsubstituted | cytosol | 2.7.8.12 | 1423805_._4_._peg_._2272 | -
rxn10305_c: anteisopentadecanoyl-lipoteichoic acid synthesis (n=24), linked, glucose substituted | 24 UDP-glucose + Anteisopentadecanoyllipoteichoic acid (n=24), linked, unsubstituted <-> 24 UDP + Anteisopentadecanoyllipoteichoic acid (n=24), linked, glucose substituted | cytosol | 2.4.1.52 | 1423805_._4_._peg_._2075 | -
rxn10323_c: anteisopentadecanoyl-lipoteichoic acid synthesis (n=24), unlinked, D-alanine substituted | 24 ATP + 24 D-Alanine + Anteisopentadecanoyllipoteichoic acid (n=24), linked, unsubstituted -> 24 PPi + 24 AMP + 47 H+ + Anteisopentadecanoyllipoteichoic acid (n=24), linked, D-alanine substituted | cytosol | - | 1423805_._4_._peg_._2247 | -
rxn06197_c: ATP:protein-L-histidine N(pi)-phosphotransferase | ATP + Protein histidine <-> ADP + H+ + Protein N-pros-phosphohistidine | cytosol | 2.7.13.1 | 1423805_._4_._peg_._22 or 1423805_._4_._peg_._2408 or 1423805_._4_._peg_._2534 | -
rxn05247_c: FACOAL140(ISO) | ATP + CoA + fa1 -> PPi + AMP + fa1coa | cytosol | 6.2.1.3 | 1423805_._4_._peg_._2492 | -
rxn06750_c: rxn06750 | CMP-N-acetylneuraminate + GM2 <-> CMP + H+ + GD2 | cytosol | 2.4.99.8 | 1423805_._4_._peg_._624 | -
rxn08655_c: Glycolate oxidase | Glycolate + Ubiquinone-8 <-> Glyoxalate + Ubiquinol-8 | cytosol | - | 1423805_._4_._peg_._1314 | -
rxn03892_c: PPTT | Isopentenyldiphosphate + pendp -> PPi + H+ + all-trans-Hexaprenyl diphosphate | cytosol | 2.5.1.-, 2.5.1.33 | 1423805_._4_._peg_._1432 | -
rxn03891_c: trans-hexaprenyltranstransferase | Isopentenyldiphosphate + all-trans-Hexaprenyl diphosphate -> PPi + H+ + all-trans-Heptaprenyl diphosphate | cytosol | 2.5.1.-, 2.5.1.30 | 1423805_._4_._peg_._1432 | -
rxn12008_c: rxn12008 | Isopentenyldiphosphate + all-trans-Heptaprenyl diphosphate -> PPi + H+ + Farnesylfarnesylgeraniol | cytosol | 2.5.1.- | - | -
rxn06870_c: [Protein]-L-serine epimerase | Protein serine <-> [Protein]-D-serine | cytosol | 5.1.1.16 | 1423805_._4_._peg_._1930 or 1423805_._4_._peg_._49 | -
rxn00773_c: ADP:D-ribose-5-phosphate adenylyltransferase | ADP + ribose-5-phosphate <-> Phosphate + ADPribose | cytosol | 2.7.7.35 | 1423805_._4_._peg_._737 | -
rxn05252_c: FACOAL170(ISO) | ATP + CoA + fa11 -> PPi + AMP + fa11coa | cytosol | 6.2.1.3 | 1423805_._4_._peg_._2492 | -
rxn10295_c: isopentadecanoyl-lipoteichoic acid synthesis (n=24), linked, unsubstituted | 24 CDPglycerol + Diglucosyl-1,2 diisopentadecanoylglycerol <-> 24 CMP + 24 H+ + Isopentadecanoyllipoteichoic acid (n=24), linked, unsubstituted | cytosol | 2.7.8.12 | 1423805_._4_._peg_._2272 | -
rxn10304_c: isopentadecanoyl-lipoteichoic acid synthesis (n=24), linked, glucose substituted | 24 UDP-glucose + Isopentadecanoyllipoteichoic acid (n=24), linked, unsubstituted <-> 24 UDP + Isopentadecanoyllipoteichoic acid (n=24), linked, glucose substituted | cytosol | 2.4.1.52 | 1423805_._4_._peg_._2075 | -
rxn10322_c: isopentadecanoyl-lipoteichoic acid synthesis (n=24), unlinked, D-alanine substituted | 24 ATP + 24 D-Alanine + Isopentadecanoyllipoteichoic acid (n=24), linked, unsubstituted -> 24 PPi + 24 AMP + 48 H+ + Isopentadecanoyllipoteichoic acid (n=24), linked, D-alanine substituted | cytosol | - | 1423805_._4_._peg_._2247 | -
rxn06728_c: CMP-N-acetylneuraminate:alpha-N-acetylneuraminyl-2,3-beta-D-galactoside alpha-2,8-N-acetylneuraminyltransferase | CMP-N-acetylneuraminate + alpha-N-Acetylneuraminyl-2,3-beta-D-galactosyl-R <-> CMP + H+ + alpha-N-Acetylneuraminyl-2,8-alpha-N-acetylneuraminyl-2,3-beta-D- galactosyl-R | cytosol | 2.4.99.8 | 1423805_._4_._peg_._624 | -
rxn02391_c: Lysolecithin 2,3-acylmutase | 3-Lysolecithin <-> 2-Lysolecithin | cytosol | 5.4.1.1 | 1423805_._4_._peg_._1496 | -
rxn05249_c: FACOAL150(ISO) | ATP + CoA + fa3 -> PPi + AMP + fa3coa | cytosol | 6.2.1.3 | 1423805_._4_._peg_._2492 | -
rxn03980_c: CoA,glutathione:NADP+ oxidoreductase (disulfide-forming) | NADP + CoA + GSH <-> NADPH + CoA-glutathione | cytosol | 1.8.1.10 | 1423805_._4_._peg_._228 | -
rxn01480_c: 3-Hydroxy-2-methylpropanoate:NAD+ oxidoreductase | NAD + 3-Hydroxyisobutyrate <-> NADH + H+ + 3-Oxo-2-methylpropanoate | cytosol | 1.1.1.31 | 1423805_._4_._peg_._1639 or 1423805_._4_._peg_._1824 | -
rxn01241_c: Dihydrolipoamide:NAD+ oxidoreductase | NAD + Dihydrolipoamide <-> NADH + H+ + Lipoamide | cytosol | 1.8.1.4 | 1423805_._4_._peg_._2018 | -
rxn08656_c: Glycolate oxidase | Glycolate + Menaquinone 8 -> Glyoxalate + Menaquinol 8 | cytosol | - | 1423805_._4_._peg_._1314 | -
rxn08294_c: diacylglycerol kinase (n-C12:0) | ATP + 1,2-Diacyl-sn-glycerol didodecanoyl <-> ADP + 1,2-didodecanoyl-sn-glycerol 3-phosphate | cytosol | 2.7.1.107 | 1423805_._4_._peg_._2281 | -
rxn08306_c: CDP-diacylglycerol synthetase (n-C12:0) | CTP + 1,2-didodecanoyl-sn-glycerol 3-phosphate <-> PPi + H+ + CDP-1,2-didodecanoylglycerol | cytosol | 2.7.7.41 | 1423805_._4_._peg_._2226 | -
rxn00608_c: 6-phospho-beta-D-glucosyl-(1->4)-D-glucose 6-phosphoglucohydrolase | H2O + cellobiose 6-phoshate -> D-Glucose + D-glucose-6-phosphate | cytosol | 3.2.1.86 | 1423805_._4_._peg_._1862 or 1423805_._4_._peg_._1862 | -
rxn10290_c: myristoyl-lipoteichoic acid synthesis (n=24), linked, unsubstituted | 24 CDPglycerol + Diglucosyl-1,2 dimyristoylglycerol <-> 24 CMP + 24 H+ + Myristoyllipoteichoic acid (n=24), linked, unsubstituted | cytosol | 2.7.8.12 | 1423805_._4_._peg_._2272 | -
rxn10317_c: myristoyl-lipoteichoic acid synthesis (n=24), unlinked, D-alanine substituted | 24 ATP + 24 D-Alanine + Myristoyllipoteichoic acid (n=24), linked, unsubstituted -> 24 PPi + 24 AMP + 50 H+ + Myristoyllipoteichoic acid (n=24), linked, D-alanine substituted | cytosol | - | 1423805_._4_._peg_._2247 | -
rxn10299_c: myristoyl-lipoteichoic acid synthesis (n=24), linked, glucose substituted | 24 UDP-glucose + Myristoyllipoteichoic acid (n=24), linked, unsubstituted <-> 24 UDP + Myristoyllipoteichoic acid (n=24), linked, glucose substituted | cytosol | 2.4.1.52 | 1423805_._4_._peg_._2075 | -
rxn03409_c: Undecaprenyl-diphospho-N-acetylmuramoyl-(N-acetylglucosamine)- | ATP + NH3 + Undecaprenyl-diphospho-N-acetylmuramoyl--N-acetylglucosamine-L-ala-D-glu-meso-2-6-diaminopimeloyl-D-ala-D-ala -> ADP + Phosphate + H+ + Undecaprenyl-diphospho-N-acetylmuramoyl-(N-acetylglucosamine)-L-alanyl-D-glutaminyl-meso-2,6-diaminopimeloyl-D-alanyl-D-alanine | cytosol | 6.3.1.2 | 1423805_._4_._peg_._639 | -
rxn10192_c: CDP-glycerol:poly(glycerophosphate) glycerophosphotransferase | 45 CDPglycerol + N-Acetyl-beta-D-mannosaminyl-1,4-N-acetyl-D- glucosaminyldiphosphoundecaprenol <-> 45 CMP + 45 H+ + Prenol-45n teichoic acid | cytosol | 2.7.8.12 | 1423805_._4_._peg_._2270 and 1423805_._4_._peg_._2272 | -
rxn10193_c: Poly(glycerol-phosphate) alpha-glucosyltransferase | 45 UDP-glucose + Prenol-45n teichoic acid <-> 45 UDP + Prenol-45n teichoic acid-glucose substituted | cytosol | 2.4.1.52 | 1423805_._4_._peg_._2075 | -
rxn10191_c: D-alanine-poly(phosphoribitol) ligase | 45 ATP + 45 D-Alanine + Prenol-45n teichoic acid -> 45 PPi + 45 AMP + 90 H+ + Prenol-45n teichoic acid-alanine substituted | cytosol | 6.1.1.13 | 1423805_._4_._peg_._2244 and 1423805_._4_._peg_._2245 and 1423805_._4_._peg_._2247 | -
rxn10052_c: adenylate kinase (Inorganic triphosphate) | AMP + Triphosphate <-> ADP + PPi | cytosol | - | 1423805_._4_._peg_._149 | -
rxn04133_c: rxn04133 | H2O + 5-Hydroxyisourate -> CO2 + H+ + Allantoin | cytosol | - | - | -
rxn10289_c: palmitoyl-lipoteichoic acid synthesis (n=24), linked, unsubstituted | 24 CDPglycerol + Diglucosyl-1,2 dipalmitoylglycerol <-> 24 CMP + 24 H+ + Palmitoyllipoteichoic acid (n=24), linked, unsubstituted | cytosol | 2.7.8.12 | 1423805_._4_._peg_._2272 | -
rxn10298_c: palmitoyl-lipoteichoic acid synthesis (n=24), linked, glucose substituted | 24 UDP-glucose + Palmitoyllipoteichoic acid (n=24), linked, unsubstituted <-> 24 UDP + Palmitoyllipoteichoic acid (n=24), linked, glucose substituted | cytosol | 2.4.1.52 | 1423805_._4_._peg_._2075 | -
rxn10316_c: palmitoyl-lipoteichoic acid synthesis (n=24), unlinked, D-alanine substituted | 24 ATP + 24 D-Alanine + Palmitoyllipoteichoic acid (n=24), linked, unsubstituted -> 24 PPi + 24 AMP + 48 H+ + Palmitoyllipoteichoic acid (n=24), linked, D-alanine substituted | cytosol | - | 1423805_._4_._peg_._2247 | -
rxn09296_c: hydrogen peroxide reductase (thioredoxin) | H2O2 + trdrd -> 2 H2O + trdox | cytosol | 1.11.1.- | Thioredoxin or Thioredoxin | -
rxn10255_c: isotetradecanoyl-Diacylglycerol kinase | ATP + 1,2-Diisotetradecanoyl-sn-glycerol <-> ADP + 1,2-diisotetradecanoyl-sn-glycerol 3-phosphate | cytosol | 2.7.1.107 | 1423805_._4_._peg_._2281 | -
rxn10222_c: isotetradecanoyl-phosphatidate cytidylyltransferase | CTP + 1,2-diisotetradecanoyl-sn-glycerol 3-phosphate <-> PPi + H+ + CDP-1,2-diisotetradecanoylglycerol | cytosol | 2.7.7.41 | 1423805_._4_._peg_._2226 | -
rxn08657_c: Glycolate oxidase | Glycolate + 2-Demethylmenaquinone 8 -> Glyoxalate + 2-Demethylmenaquinol 8 | cytosol | - | 1423805_._4_._peg_._1314 | -
rxn09448_c: fatty-acid--CoA ligase (octadecenoate) | ATP + CoA + octadecenoate -> PPi + AMP + Octadecenoyl-CoA | cytosol | - | 1423805_._4_._peg_._2492 | -
rxn08295_c: diacylglycerol kinase (n-C14:0) | ATP + 1,2-Diacyl-sn-glycerol ditetradecanoyl <-> ADP + 1,2-ditetradecanoyl-sn-glycerol 3-phosphate | cytosol | 2.7.1.107 | 1423805_._4_._peg_._2281 | -
rxn08307_c: CDP-diacylglycerol synthetase (n-C14:0) | CTP + 1,2-ditetradecanoyl-sn-glycerol 3-phosphate <-> PPi + H+ + CDP-1,2-ditetradecanoylglycerol | cytosol | 2.7.7.41 | 1423805_._4_._peg_._2226 | -
rxn08298_c: diacylglycerol kinase (n-C16:1) | ATP + 1,2-Diacyl-sn-glycerol dihexadec-9-enoyl <-> ADP + 1,2-dihexadec-9-enoyl-sn-glycerol 3-phosphate | cytosol | 2.7.1.107 | 1423805_._4_._peg_._2281 | -
rxn08310_c: CDP-diacylglycerol synthetase (n-C16:1) | CTP + 1,2-dihexadec-9-enoyl-sn-glycerol 3-phosphate <-> PPi + H+ + CDP-1,2-dihexadec-9-enoylglycerol | cytosol | 2.7.7.41 | 1423805_._4_._peg_._2226 | -
rxn08815_c: Lysophospholipase L1 (2-acylglycerophosphoglycerol, n-C18:0) (periplasm) | H+ + ocdca + Glycerophosphoglycerol -> H2O + 1-Acyl-sn-glycero-3-phosphoglycerol octadecanoyl | cytosol | 3.1.1.5 | - | -
rxn09163_c: Phospholipase A2 (phosphatidylglycerol, n-C18:0) (periplasm) | H+ + ocdca + 1-Acyl-sn-glycero-3-phosphoglycerol octadecanoyl -> H2O + Phosphatidylglycerol dioctadecanoyl | cytosol | 3.1.1.4 | - | -
rxn10336_c: stearoyl-cardiolipin synthase | 2 Phosphatidylglycerol dioctadecanoyl -> Glycerol + Stearoylcardiolipin (B. subtilis) | cytosol | - | - | -
rxn12225_c: 2-octaprenylphenol hydroxylase | O2 + 2 2-Octaprenylphenol -> 2 2-Octaprenyl-6-hydroxyphenol | cytosol | - | - | -
rxn10284_c: anteisoheptadecanoyl-UDP-glucosyltransferase (monoglucosyl) | UDP-glucose + 1,2-Dianteisoheptadecanoyl-sn-glycerol -> UDP + Monoglucosyl-1,2 dianteisoheptadecanoylglycerol | cytosol | - | - | -
rxn10275_c: anteisoheptadecanoyl-UDP-glucosyltransferase (diglucosyl) | UDP-glucose + Monoglucosyl-1,2 dianteisoheptadecanoylglycerol -> UDP + Diglucosyl-1,2 dianteisoheptadecanoylglycerol | cytosol | - | - | -
rxn10293_c: anteisoheptadecanoyl-lipoteichoic acid synthesis (n=24), linked, unsubstituted | 24 CDPglycerol + Diglucosyl-1,2 dianteisoheptadecanoylglycerol <-> 24 CMP + 24 H+ + Anteisoheptadecanoyllipoteichoic acid (n=24), linked, unsubstituted | cytosol | 2.7.8.12 | 1423805_._4_._peg_._2272 | -
rxn10302_c: anteisoheptadecanoyl-lipoteichoic acid synthesis (n=24), linked, glucose substituted | 24 UDP-glucose + Anteisoheptadecanoyllipoteichoic acid (n=24), linked, unsubstituted <-> 24 UDP + Anteisoheptadecanoyllipoteichoic acid (n=24), linked, glucose substituted | cytosol | 2.4.1.52 | 1423805_._4_._peg_._2075 | -
rxn10320_c: anteisoheptadecanoyl-lipoteichoic acid synthesis (n=24), unlinked, D-alanine substituted | 24 ATP + 24 D-Alanine + Anteisoheptadecanoyllipoteichoic acid (n=24), linked, unsubstituted -> 24 PPi + 24 AMP + 48 H+ + Anteisoheptadecanoyllipoteichoic acid (n=24), linked, D-alanine substituted | cytosol | - | 1423805_._4_._peg_._2247 | -
rxn10311_c: anteisoheptadecanoyl-lipoteichoic acid synthesis (n=24), linked, N-acetylglucosamine substituted | 24 UDP-N-acetylglucosamine + Anteisoheptadecanoyllipoteichoic acid (n=24), linked, unsubstituted -> 24 UDP + Anteisoheptadecanoyllipoteichoic acid (n=24), linked, N-acetyl-D-glucosamine | cytosol | 2.7.8.- | - | -
rxn12224_c: 2-octaprenyl-6-methoxyphenol hydroxylase | O2 + 2-Octaprenyl-6-methoxyphenol -> H2O + 2-Octaprenyl-6-methoxy-1,4-benzoquinone | cytosol | - | - | -
rxn10282_c: stearoyl-UDP-glucosyltransferase (monoglucosyl) | UDP-glucose + 1,2-Diacyl-sn-glycerol dioctadecanoyl -> UDP + Monoglucosyl-1,2 distearoylglycerol | cytosol | - | - | -
rxn10273_c: stearoyl-UDP-glucosyltransferase (diglucosyl) | UDP-glucose + Monoglucosyl-1,2 distearoylglycerol -> UDP + Diglucosyl-1,2 distearoylglycerol | cytosol | - | - | -
rxn10291_c: stearoyl-lipoteichoic acid synthesis (n=24), linked, unsubstituted | 24 CDPglycerol + Diglucosyl-1,2 distearoylglycerol <-> 24 CMP + 24 H+ + Stearoyllipoteichoic acid (n=24), linked, unsubstituted | cytosol | 2.7.8.12 | 1423805_._4_._peg_._2272 | -
rxn10300_c: stearoyl-lipoteichoic acid synthesis (n=24), linked, glucose substituted | 24 UDP-glucose + Stearoyllipoteichoic acid (n=24), linked, unsubstituted <-> 24 UDP + Stearoyllipoteichoic acid (n=24), linked, glucose substituted | cytosol | 2.4.1.52 | 1423805_._4_._peg_._2075 | -
rxn10318_c: stearoyl-lipoteichoic acid synthesis (n=24), unlinked, D-alanine substituted | 24 ATP + 24 D-Alanine + Stearoyllipoteichoic acid (n=24), linked, unsubstituted -> 24 PPi + 24 AMP + 48 H+ + Stearoyllipoteichoic acid (n=24), linked, D-alanine substituted | cytosol | - | 1423805_._4_._peg_._2247 | -
rxn10309_c: stearoyl-lipoteichoic acid synthesis (n=24), linked, N-acetylglucosamine substituted | 24 UDP-N-acetylglucosamine + Stearoyllipoteichoic acid (n=24), linked, unsubstituted -> 24 UDP + Stearoyllipoteichoic acid (n=24), linked, N-acetyl-D-glucosamine | cytosol | 2.7.8.- | - | -
rxn10283_c: isoheptadecanoyl-UDP-glucosyltransferase (monoglucosyl) | UDP-glucose + 1,2-Diisoheptadecanoyl-sn-glycerol -> UDP + Monoglucosyl-1,2 diisoheptadecanoylglycerol | cytosol | - | - | -
rxn10274_c: isoheptadecanoyl-UDP-glucosyltransferase (diglucosyl) | UDP-glucose + Monoglucosyl-1,2 diisoheptadecanoylglycerol -> UDP + Diglucosyl-1,2 diisoheptadecanoylglycerol | cytosol | - | - | -
rxn10292_c: isoheptadecanoyl-lipoteichoic acid synthesis (n=24), linked, unsubstituted | 24 CDPglycerol + Diglucosyl-1,2 diisoheptadecanoylglycerol <-> 24 CMP + 24 H+ + Isoheptadecanoyllipoteichoic acid (n=24), linked, unsubstituted | cytosol | 2.7.8.12 | 1423805_._4_._peg_._2272 | -
rxn10301_c: isoheptadecanoyl-lipoteichoic acid synthesis (n=24), linked, glucose substituted | 24 UDP-glucose + Isoheptadecanoyllipoteichoic acid (n=24), linked, unsubstituted <-> 24 UDP + Isoheptadecanoyllipoteichoic acid (n=24), linked, glucose substituted | cytosol | 2.4.1.52 | 1423805_._4_._peg_._2075 | -
rxn10319_c: isoheptadecanoyl-lipoteichoic acid synthesis (n=24), unlinked, D-alanine substituted | 24 ATP + 24 D-Alanine + Isoheptadecanoyllipoteichoic acid (n=24), linked, unsubstituted -> 24 PPi + 24 AMP + 48 H+ + Isoheptadecanoyllipoteichoic acid (n=24), linked, D-alanine substituted | cytosol | - | 1423805_._4_._peg_._2247 | -
rxn10310_c: isoheptadecanoyl-lipoteichoic acid synthesis (n=24), linked, N-acetylglucosamine substituted | 24 UDP-N-acetylglucosamine + Isoheptadecanoyllipoteichoic acid (n=24), linked, unsubstituted -> 24 UDP + Isoheptadecanoyllipoteichoic acid (n=24), linked, N-acetyl-D-glucosamine | cytosol | 2.7.8.- | - | -
rxn10197_c: TECA4S | H2O + 30 UDP-glucose + 30 UDP-N-acetyl-D-galactosamine -> 30 UDP + 30 H+ + 30 UMP + tcam | cytosol | - | - | -
rxn08843_c: Lysophospholipase L2 (2-acylglycerophosphoethanolamine, n-C18:0) | H+ + Glycerophosphoethanolamine + ocdca -> H2O + 2-Acyl-sn-glycero-3-phosphoethanolamine (n-C18:0) | cytosol | 3.1.1.5 | - | -
rxn09135_c: Phospholipase A1 (phosphatidylethanolamine, n-C18:0) (periplasm) | H+ + ocdca + 2-Acyl-sn-glycero-3-phosphoethanolamine (n-C18:0) -> H2O + phosphatidylethanolamine dioctadecanoyl | cytosol | 3.1.1.32 | - | -
rxn06372_c: S-Adenosyl-L-methionine:unsaturated-phospholipid methyltransferase (methenylating) | S-Adenosyl-L-methionine + Phospholipid olefinic fatty acid <-> S-Adenosyl-homocysteine + H+ + Phospholipid methylene fatty acid | cytosol | 2.1.1.16 | 1423805_._4_._peg_._408 | -
rxn13661_c: S-adenosylmethione:2-demthylmenaquinone methyltransferase (menaquinone 7) | S-Adenosyl-homocysteine + H+ + Menaquinone 7 -> S-Adenosyl-L-methionine + 2dmmq7 | cytosol | - | - | -
rxn05267_c: 1,4-dihydroxy-2-naphthoate octaprenyltransferase | NADH + CO2 + PPi + H+ + 2dmmq7 -> NAD + 1-4-Dihydroxy-2-naphthoate + all-trans-Heptaprenyl diphosphate | cytosol | - | - | -
rxn10954_c: Fatty acid biosynthesis (n-C18:0) | 8 H2O + 16 NADP + 7 CO2 + 7 ACP + Octadecanoyl-ACP -> 16 NADPH + 15 H+ + Acetoacetyl-ACP + 7 Malonyl-acyl-carrierprotein- | cytosol | - | - | -
rxn05388_c: 5-methyl-hexanoyl-ACP:malonyl-[acyl-carrier-protein] C-acyltransferase (decarboxylating) | Malonyl-acyl-carrierprotein- + 5-methyl-hexanoyl-ACP -> CO2 + ACP + 7-methyl-3-oxo-octanoyl-ACP | cytosol | 2.3.1.0 | - | -
rxn05358_c: 2-methylbutanoyl-CoA:[acyl-carrier-protein] transferase | 2-Methylbutyryl-CoA + ACP -> CoA + H+ + 2-methylbutyryl-ACP | cytosol | 2.3.1.0 | - | -
rxn05359_c: 4-methyl-3-oxo-hexanoyl-ACP:malonyl-[acyl-carrier-protein] C-acyltransferase (decarboxylating) | Malonyl-acyl-carrierprotein- + 2-methylbutyryl-ACP -> CO2 + ACP + 4-methyl-3-oxo-hexanoyl-ACP | cytosol | 2.3.1.0 | - | -
rxn05383_c: 3-methylbutanoyl-CoA:[acyl-carrier-protein] transferase | Isovaleryl-CoA + ACP -> CoA + H+ + isovaleryl-ACP | cytosol | 2.3.1.0 | - | -
rxn05384_c: 3-methylbutanoyl-ACP:malonyl-[acyl-carrier-protein] C-acyltransferase (decarboxylating) | Malonyl-acyl-carrierprotein- + isovaleryl-ACP -> CO2 + ACP + 5-methyl-3-oxo-hexanoyl-ACP | cytosol | 2.3.1.0 | - | -
rxn05385_c: 5-methyl-3-oxo-hexanoyl-ACP:NADP+ oxidoreductase | NADPH + H+ + 5-methyl-3-oxo-hexanoyl-ACP -> NADP + 5-methyl-3-hydroxy-hexanoyl-ACP | cytosol | 1.1.1.0 | - | -
rxn05386_c: 5-methyl-3-hydroxy-hexanoyl-ACP hydro-lyase | 5-methyl-3-hydroxy-hexanoyl-ACP -> H2O + 5-methyl-trans-hex-2-enoyl-ACP | cytosol | 4.2.1.0 | - | -
rxn05387_c: 5-methyl-trans-hex-2-enoyl-ACP:NADP+ oxidoreductase (A-specific) | NADPH + H+ + 5-methyl-trans-hex-2-enoyl-ACP -> NADP + 5-methyl-hexanoyl-ACP | cytosol | 1.3.1.0 | - | -
rxn05360_c: 4-methyl-3-oxo-hexanoyl-ACP:NADP+ oxidoreductase | NADPH + H+ + 4-methyl-3-oxo-hexanoyl-ACP -> NADP + 4-methyl-3-hydroxy-hexanoyl-ACP | cytosol | 1.1.1.0 | - | -
rxn05361_c: 4-methyl-3-hydroxy-hexanoyl-ACP hydro-lyase | 4-methyl-3-hydroxy-hexanoyl-ACP -> H2O + 4-methyl-trans-hex-2-enoyl-ACP | cytosol | 4.2.1.0 | - | -
rxn05433_c: 4-methyl-trans-hex-2-enoyl-ACP:NAD+ oxidoreductase (A-specific) | NADH + H+ + 4-methyl-trans-hex-2-enoyl-ACP -> NAD + 4-methyl-hexanoyl-ACP | cytosol | 1.3.1.0 | - | -
rxn05363_c: 4-methyl-hexanoyl-ACP:malonyl-[acyl-carrier-protein] C-acyltransferase (decarboxylating) | Malonyl-acyl-carrierprotein- + 4-methyl-hexanoyl-ACP -> CO2 + ACP + 6-methyl-3-oxo-octanoyl-ACP | cytosol | 2.3.1.0 | - | -
rxn05364_c: 6-methyl-3-oxo-octanoyl-ACP:NADP+ oxidoreductase | NADPH + H+ + 6-methyl-3-oxo-octanoyl-ACP -> NADP + 6-methyl-3-hydroxy-octanoyl-ACP | cytosol | 1.1.1.0 | - | -
rxn05365_c: 6-methyl-3-hydroxy-octanoyl-ACP hydro-lyase | 6-methyl-3-hydroxy-octanoyl-ACP -> H2O + 6-methyl-trans-oct-2-enoyl-ACP | cytosol | 4.2.1.0 | - | -
rxn05366_c: 6-methyl-trans-oct-2-enoyl-ACP:NADP+ oxidoreductase (A-specific) | NADPH + H+ + 6-methyl-trans-oct-2-enoyl-ACP -> NADP + 6-methyl-octanoyl-ACP | cytosol | 1.3.1.0 | - | -
rxn05367_c: 6-methyl-octanoyl-ACP:malonyl-[acyl-carrier-protein] C-acyltransferase (decarboxylating) | Malonyl-acyl-carrierprotein- + 6-methyl-octanoyl-ACP -> CO2 + ACP + 8-methyl-3-oxo-decanoyl-ACP | cytosol | 2.3.1.0 | - | -
rxn05368_c: 8-methyl-3-oxo-decanoyl-ACP:NADP+ oxidoreductase | NADPH + H+ + 8-methyl-3-oxo-decanoyl-ACP -> NADP + 8-methyl-3-hydroxy-decanoyl-ACP | cytosol | 1.1.1.0 | - | -
rxn05369_c: 8-methyl-3-hydroxy-decanoyl-ACP hydro-lyase | 8-methyl-3-hydroxy-decanoyl-ACP -> H2O + 8-methyl-trans-dec-2-enoyl-ACP | cytosol | 4.2.1.0 | - | -
rxn05370_c: 8-methyl-trans-dec-2-enoyl-ACP:NADP+ oxidoreductase (A-specific) | NADPH + H+ + 8-methyl-trans-dec-2-enoyl-ACP -> NADP + 8-methyl-decanoyl-ACP | cytosol | 1.3.1.0 | - | -
rxn05371_c: 8-methyl-decanoyl-ACP:malonyl-[acyl-carrier-protein] C-acyltransferase (decarboxylating) | Malonyl-acyl-carrierprotein- + 8-methyl-decanoyl-ACP -> CO2 + ACP + 10-methyl-3-oxo-dodecanoyl-ACP | cytosol | 2.3.1.0 | - | -
rxn05372_c: 10-methyl-3-oxo-dodecanoyl-ACP:NADP+ oxidoreductase | NADPH + H+ + 10-methyl-3-oxo-dodecanoyl-ACP -> NADP + 10-methyl-3-hydroxy-dodecanoyl-ACP | cytosol | 1.1.1.0 | - | -
rxn05373_c: 10-methyl-3-hydroxy-dodecanoyl-ACP hydro-lyase | 10-methyl-3-hydroxy-dodecanoyl-ACP -> H2O + 10-methyl-trans-dodec-2-enoyl-ACP | cytosol | 4.2.1.0 | - | -
rxn05374_c: 10-methyl-trans-dodec-2-enoyl-ACP:NADP+ oxidoreductase (A-specific) | NADPH + H+ + 10-methyl-trans-dodec-2-enoyl-ACP -> NADP + 10-methyl-dodecanoyl-ACP | cytosol | 1.3.1.0 | - | -
rxn05375_c: 10-methyl-dodecanoyl-ACP:malonyl-[acyl-carrier-protein] C-acyltransferase (decarboxylating) | Malonyl-acyl-carrierprotein- + 10-methyl-dodecanoyl-ACP -> CO2 + ACP + 12-methyl-3-oxo-tetra-decanoyl-ACP | cytosol | 2.3.1.0 | - | -
rxn05376_c: 12-methyl-3-oxo-tetra-decanoyl-ACP:NADP+ oxidoreductase | NADPH + H+ + 12-methyl-3-oxo-tetra-decanoyl-ACP -> NADP + 12-methyl-3-hydroxy-tetra-decanoyl-ACP | cytosol | 1.1.1.0 | - | -
rxn05377_c: 12-methyl-3-hydroxy-tetra-decanoyl-ACP hydro-lyase | 12-methyl-3-hydroxy-tetra-decanoyl-ACP -> H2O + 12-methyl-trans-tetra-dec-2-enoyl-ACP | cytosol | 4.2.1.0 | - | -
rxn05378_c: 12-methyl-trans-tetra-dec-2-enoyl-ACP:NADP+ oxidoreductase (A-specific) | NADPH + H+ + 12-methyl-trans-tetra-dec-2-enoyl-ACP -> NADP + 12-methyl-tetra-decanoyl-ACP | cytosol | 1.3.1.0 | - | -
rxn05379_c: 12-methyl-tetra-decanoyl-ACP:malonyl-[acyl-carrier-protein] C-acyltransferase (decarboxylating) | Malonyl-acyl-carrierprotein- + 12-methyl-tetra-decanoyl-ACP -> CO2 + ACP + 14-methyl-3-oxo-hexa-decanoyl-ACP | cytosol | 2.3.1.0 | - | -
rxn05380_c: 14-methyl-3-oxo-hexa-decanoyl-ACP:NADP+ oxidoreductase | NADPH + H+ + 14-methyl-3-oxo-hexa-decanoyl-ACP -> NADP + 14-methyl-3-hydroxy-hexa-decanoyl-ACP | cytosol | 1.1.1.0 | - | -
rxn05381_c: 14-methyl-3-hydroxy-hexa-decanoyl-ACP hydro-lyase | 14-methyl-3-hydroxy-hexa-decanoyl-ACP -> H2O + 14-methyl-trans-hexa-dec-2-enoyl-ACP | cytosol | 4.2.1.0 | - | -
rxn05382_c: 14-methyl-trans-hexa-dec-2-enoyl-ACP:NADP+ oxidoreductase (A-specific) | NADPH + H+ + 14-methyl-trans-hexa-dec-2-enoyl-ACP -> NADP + 14-methyl-hexa-decanoyl-ACP | cytosol | 1.3.1.0 | - | -
rxn05452_c: 14-methyl-hexa-decanoyl-ACP:[acyl-carrier-protein] transferase | CoA + 2 H+ + 14-methyl-hexa-decanoyl-ACP -> fa12coa + ACP | cytosol | 2.3.1.0 | - | -
rxn05389_c: 7-methyl-3-oxo-octanoyl-ACP:NADP+ oxidoreductase | NADPH + H+ + 7-methyl-3-oxo-octanoyl-ACP -> NADP + 7-methyl-3-hydroxy-octanoyl-ACP | cytosol | 1.1.1.0 | - | -
rxn05390_c: 7-methyl-3-hydroxy-octanoyl-ACP hydro-lyase | 7-methyl-3-hydroxy-octanoyl-ACP -> H2O + 7-methyl-trans-oct-2-enoyl-ACP | cytosol | 4.2.1.0 | - | -
rxn05440_c: 7-methyl-trans-oct-2-enoyl-ACP:NAD+ oxidoreductase (A-specific) | NADH + H+ + 7-methyl-trans-oct-2-enoyl-ACP -> NAD + 7-methyl-octanoyl-ACP | cytosol | 1.3.1.0 | - | -
rxn05392_c: 7-methyl-octanoyl-ACP:malonyl-[acyl-carrier-protein] C-acyltransferase (decarboxylating) | Malonyl-acyl-carrierprotein- + 7-methyl-octanoyl-ACP -> CO2 + ACP + 9-methyl-3-oxo-decanoyl-ACP | cytosol | 2.3.1.0 | - | -
rxn05393_c: 9-methyl-3-oxo-decanoyl-ACP:NADP+ oxidoreductase | NADPH + H+ + 9-methyl-3-oxo-decanoyl-ACP -> NADP + 9-methyl-3-hydroxy-decanoyl-ACP | cytosol | 1.1.1.0 | - | -
rxn05394_c: 9-methyl-3-hydroxy-decanoyl-ACP hydro-lyase | 9-methyl-3-hydroxy-decanoyl-ACP -> H2O + 9-methyl-trans-dec-2-enoyl-ACP | cytosol | 4.2.1.0 | - | -
rxn05395_c: 9-methyl-trans-dec-2-enoyl-ACP:NADP+ oxidoreductase (A-specific) | NADPH + H+ + 9-methyl-trans-dec-2-enoyl-ACP -> NADP + 9-methyl-decanoyl-ACP | cytosol | 1.3.1.0 | - | -
rxn05396_c: 9-methyl-decanoyl-ACP:malonyl-[acyl-carrier-protein] C-acyltransferase (decarboxylating) | Malonyl-acyl-carrierprotein- + 9-methyl-decanoyl-ACP -> CO2 + ACP + 11-methyl-3-oxo-dodecanoyl-ACP | cytosol | 2.3.1.0 | - | -
rxn05397_c: 11-methyl-3-oxo-dodecanoyl-ACP:NADP+ oxidoreductase | NADPH + H+ + 11-methyl-3-oxo-dodecanoyl-ACP -> NADP + 11-methyl-3-hydroxy-dodecanoyl-ACP | cytosol | 1.1.1.0 | - | -
rxn05398_c: 11-methyl-3-hydroxy-dodecanoyl-ACP hydro-lyase | 11-methyl-3-hydroxy-dodecanoyl-ACP -> H2O + 11-methyl-trans-dodec-2-enoyl-ACP | cytosol | 4.2.1.0 | - | -
rxn05399_c: 11-methyl-trans-dodec-2-enoyl-ACP:NADP+ oxidoreductase (A-specific) | NADPH + H+ + 11-methyl-trans-dodec-2-enoyl-ACP -> NADP + 11-methyl-dodecanoyl-ACP | cytosol | 1.3.1.0 | - | -
rxn05400_c: 11-methyl-dodecanoyl-ACP:malonyl-[acyl-carrier-protein] C-acyltransferase (decarboxylating) | Malonyl-acyl-carrierprotein- + 11-methyl-dodecanoyl-ACP -> CO2 + ACP + 13-methyl-3-oxo-tetra-decanoyl-ACP | cytosol | 2.3.1.0 | - | -
rxn05401_c: 13-methyl-3-oxo-tetra-decanoyl-ACP:NADP+ oxidoreductase | NADPH + H+ + 13-methyl-3-oxo-tetra-decanoyl-ACP -> NADP + 13-methyl-3-hydroxy-tetra-decanoyl-ACP | cytosol | 1.1.1.0 | - | -
rxn05402_c: 13-methyl-3-hydroxy-tetra-decanoyl-ACP hydro-lyase | 13-methyl-3-hydroxy-tetra-decanoyl-ACP -> H2O + 13-methyl-trans-tetra-dec-2-enoyl-ACP | cytosol | 4.2.1.0 | - | -
rxn05403_c: 13-methyl-trans-tetra-dec-2-enoyl-ACP:NADP+ oxidoreductase (A-specific) | NADPH + H+ + 13-methyl-trans-tetra-dec-2-enoyl-ACP -> NADP + 13-methyl-tetra-decanoyl-ACP | cytosol | 1.3.1.0 | - | -
rxn05404_c: 13-methyl-tetra-decanoyl-ACP:malonyl-[acyl-carrier-protein] C-acyltransferase (decarboxylating) | Malonyl-acyl-carrierprotein- + 13-methyl-tetra-decanoyl-ACP -> CO2 + ACP + 15-methyl-3-oxo-hexa-decanoyl-ACP | cytosol | 2.3.1.0 | - | -
rxn05405_c: 15-methyl-3-oxo-hexa-decanoyl-ACP:NADP+ oxidoreductase | NADPH + H+ + 15-methyl-3-oxo-hexa-decanoyl-ACP -> NADP + 15-methyl-3-hydroxy-hexa-decanoyl-ACP | cytosol | 1.1.1.0 | - | -
rxn05406_c: 15-methyl-3-hydroxy-hexa-decanoyl-ACP hydro-lyase | 15-methyl-3-hydroxy-hexa-decanoyl-ACP -> H2O + 15-methyl-trans-hexa-dec-2-enoyl-ACP | cytosol | 4.2.1.0 | - | -
rxn05407_c: 15-methyl-trans-hexa-dec-2-enoyl-ACP:NADP+ oxidoreductase (A-specific) | NADPH + H+ + 15-methyl-trans-hexa-dec-2-enoyl-ACP -> NADP + 15-methyl-hexa-decanoyl-ACP | cytosol | 1.3.1.0 | - | -
rxn05454_c: 15-methyl-hexa-decanoyl-ACP:[acyl-carrier-protein] transferase | CoA + 2 H+ + 15-methyl-hexa-decanoyl-ACP -> fa11coa + ACP | cytosol | 2.3.1.0 | - | -